Histidine metabolism in Saccharomyces cerevisiae S288C
Subsystem of Saccharomyces cerevisiae S288c (tkn-tub/bioelectrodynamics), a genome-scale metabolic model of Saccharomyces cerevisiae S288C. It holds 22 reactions.
The model file names no subsystems; reactions are grouped by the subsystem or pathway that their identifiers have in BiGG, VMH, KEGG or MetaCyc, so a group may be only a fragment of its pathway.

1. Allantoate amidinohydrolase reversible (AUXOSALLTAHr)
   Allantoate + H2O <-> Ureidoglycolate + Urea  (AUXOS)

2. Allantoate amidinohydrolase reversible (PROTSALLTAHr)
   Allantoate + H2O <-> Ureidoglycolate + Urea  (PROTS)

3. Imidazole glycerol 3 phosphate synthase (AUXOSIG3PS)
   L Glutamine + 5 5 phospho 1 deoxyribulos 1 ylamino methylideneamino 1 5 phosphoribosyl imidazole 4 carboxamide -> 5 Amino 1 5 Phospho D ribosyl imidazole 4 carboxamide + D erythro 1 Imidazol 4 yl glycerol 3 phosphate + L Glutamate + H  (AUXOS)

4. imidazoleglycerol phosphate dehydratase (AUXOSIGPDH)
   D erythro 1 Imidazol 4 yl glycerol 3 phosphate -> H2O + 3 Imidazol 4 yl 2 oxopropyl phosphate  (AUXOS)

5. histidinol phosphate transaminase (AUXOSHSTPT)
   L Glutamate + 3 Imidazol 4 yl 2 oxopropyl phosphate -> 2 Oxoglutarate + L Histidinol phosphate  (AUXOS)

6. histidinol phosphatase (AUXOSHISTP)
   H2O + L Histidinol phosphate -> L Histidinol + Phosphate  (AUXOS)

7. histidinol dehydrogenase (AUXOSHISTD)
   H2O + L Histidinol + 2 NAD+ -> 3 H + L Histidine + 2 Nicotinamide adenine dinucleotide reduced  (AUXOS)

8. hnRNP arginine N methyltransferase (AUXOSARMT)
   S Adenosyl L methionine + L Histidine -> N pai Methyl L histidine + S Adenosyl L homocysteine + H  (AUXOS)

9. Imidazole glycerol 3 phosphate synthase (PROTSIG3PS)
   L Glutamine + 5 5 phospho 1 deoxyribulos 1 ylamino methylideneamino 1 5 phosphoribosyl imidazole 4 carboxamide -> 5 Amino 1 5 Phospho D ribosyl imidazole 4 carboxamide + D erythro 1 Imidazol 4 yl glycerol 3 phosphate + L Glutamate + H  (PROTS)

10. imidazoleglycerol phosphate dehydratase (PROTSIGPDH)
   D erythro 1 Imidazol 4 yl glycerol 3 phosphate -> H2O + 3 Imidazol 4 yl 2 oxopropyl phosphate  (PROTS)

11. histidinol phosphate transaminase (PROTSHSTPT)
   L Glutamate + 3 Imidazol 4 yl 2 oxopropyl phosphate -> 2 Oxoglutarate + L Histidinol phosphate  (PROTS)

12. histidinol phosphatase (PROTSHISTP)
   H2O + L Histidinol phosphate -> L Histidinol + Phosphate  (PROTS)

13. histidinol dehydrogenase (PROTSHISTD)
   H2O + L Histidinol + 2 NAD+ -> 3 H + L Histidine + 2 Nicotinamide adenine dinucleotide reduced  (PROTS)

14. hnRNP arginine N methyltransferase (PROTSARMT)
   S Adenosyl L methionine + L Histidine -> N pai Methyl L histidine + S Adenosyl L homocysteine + H  (PROTS)

15. phosphoribosylpyrophosphate synthetase (AUXOSPRPPS)
   ATP + alpha D Ribose 5 phosphate <-> AMP + H + 5 Phospho alpha D ribose 1 diphosphate  (AUXOS)

16. ATP phosphoribosyltransferase (AUXOSATPPRT)
   ATP + 5 Phospho alpha D ribose 1 diphosphate -> Diphosphate + 1 5 Phosphoribosyl ATP  (AUXOS)

17. phosphoribosyl ATP pyrophosphatase (AUXOSPRATPP)
   H2O + 1 5 Phosphoribosyl ATP -> H + Diphosphate + 1 5 Phosphoribosyl AMP  (AUXOS)

18. phosphoribosyl AMP cyclohydrolase (AUXOSPRAMPC)
   H2O + 1 5 Phosphoribosyl AMP -> 1 5 Phosphoribosyl 5 5 phosphoribosylamino methylideneaminoimidazole 4 carboxamide  (AUXOS)

19. phosphoribosylpyrophosphate synthetase (PROTSPRPPS)
   ATP + alpha D Ribose 5 phosphate <-> AMP + H + 5 Phospho alpha D ribose 1 diphosphate  (PROTS)

20. ATP phosphoribosyltransferase (PROTSATPPRT)
   ATP + 5 Phospho alpha D ribose 1 diphosphate -> Diphosphate + 1 5 Phosphoribosyl ATP  (PROTS)

21. phosphoribosyl ATP pyrophosphatase (PROTSPRATPP)
   H2O + 1 5 Phosphoribosyl ATP -> H + Diphosphate + 1 5 Phosphoribosyl AMP  (PROTS)

22. phosphoribosyl AMP cyclohydrolase (PROTSPRAMPC)
   H2O + 1 5 Phosphoribosyl AMP -> 1 5 Phosphoribosyl 5 5 phosphoribosylamino methylideneaminoimidazole 4 carboxamide  (PROTS)